Path2Models BMID000000140858: Limonene and pinene degradation
Organism: Schizosaccharomyces pombe (strain 972 / ATCC 24843)
1 reaction and 1 gene.
The model assigns no subsystems; reactions are grouped by the KEGG pathway of their KEGG reaction, so a group may be only a fragment of its pathway. Arrows are two-way because the pipeline did not curate directions.

1. Aldehyde:NAD+ oxidoreductase (MNXR4546_i), EC 1.2.1.3
   H2O + perillyl aldehyde + NAD(+) <-> 2 H(+) + NADH(2-) + perillate  (intracellular)
   Genes: atd1
   KEGG R06366